One subsystem of 2775506928_genes (wtscott31/megasphaera-mjr8396c-gem), a genome-scale metabolic model of an organism or community that the file does not name: 7 reactions and 1 gene.

- Pyruvate + NAD + CoA => CO2 + NADH + Acetyl-CoA in the cytosol. pyruvate:NAD+ 2-oxidoreductase (CoA-acetylating) (EC 1.8.1.4), no gene assigned.
- NAD + Glycine + Tetrahydrofolate => CO2 + NH3 + NADH + 5-10-Methylenetetrahydrofolate in the cytosol. glycine synthase (EC 1.8.1.4), no gene assigned.
- NAD + Dihydrolipoamide <=> H+ + NADH + Lipoamide in the cytosol. Dihydrolipoamide:NAD+ oxidoreductase (EC 1.8.1.4), encoded by 2776381850.
- H+ + NAD + CoA + 2-Oxoadipate => CO2 + NADH + Glutaryl-CoA in the cytosol. 2-oxoadipate dehydrogenase complex (EC 1.8.1.4), encoded by 2776381850.
- NAD + Dihydrolipolprotein <=> H+ + NADH + Lipoylprotein in the cytosol. dihydrolipoylprotein:NAD+ oxidoreductase (EC 1.8.1.4), encoded by 2776381850.
- NAD + 2-Oxoglutarate + CoA => CO2 + NADH + Succinyl-CoA in the cytosol. 2-Oxoglutarate dehydrogenase complex (EC 1.8.1.4), encoded by 2776381850.
- NAD + Dihydrolipoamide-E <=> H+ + NADH + Enzyme N6-(lipoyl)lysine in the cytosol. enzyme N6-(dihydrolipoyl)lysine:NAD+ oxidoreductase (EC 1.8.1.4), encoded by 2776381850.

Subsystem: glycine cleavage